One subsystem of SRR9220019.asm1 (Gibbons-Lab/2021_microbiome_course_data), a genome-scale metabolic model of an organism or community that the file does not name: 7 reactions and 7 genes.
The model file names no subsystems; reactions are grouped by the subsystem or pathway that their identifiers have in BiGG, VMH, KEGG or MetaCyc, so a group may be only a fragment of its pathway.

reaction | equation | compartment | EC | gene rule | PMID
Fatty acid  CoA ligase  hexadecanoate | ATP + CoA + Hexadecanoate (n-C16:0) → AMP + Palmitoyl-CoA (n-C16:0CoA) + Diphosphate | cytosol | 6.2.1.3 | k141_29_34 or k141_29_47 or k141_37_167 or k141_37_268 or k141_75_109 or k141_76_146 | -
Fatty acid  CoA ligase  hexadecenoate | ATP + CoA + Hexadecenoate (n-C16:1) → AMP + Hexadecenoyl-CoA (n-C16:1CoA) + Diphosphate | cytosol | - | k141_29_47 or k141_37_167 or k141_37_268 or k141_75_109 | -
Fatty acid  CoA ligase  octadecanoate | ATP + CoA + Octadecanoate (n-C18:0) → AMP + Diphosphate + Stearoyl-CoA (n-C18:0CoA) | cytosol | 6.2.1.3 | k141_29_47 or k141_37_167 or k141_75_109 | -
Fatty acid  CoA ligase  octadecenoate | ATP + CoA + Octadecenoate (n-C18:1) → AMP + Octadecenoyl-CoA (n-C18:1CoA) + Diphosphate | cytosol | - | k141_113_42 or k141_29_47 or k141_37_167 or k141_37_268 or k141_75_109 or k141_76_146 | -
Fatty-acid--CoA ligase | ATP + CoA + Vaccenic acid → AMP + Diphosphate + Vaccenyl coenzyme A | cytosol | - | k141_37_167 | -
Linoleic acid:CoA ligase (AMP-forming) | ATP + CoA + Linoleic acid (all cis C18:2) n-6 → AMP + Linoleic coenzyme A + Diphosphate | cytosol | 6.2.1.3 | k141_29_47 or k141_37_167 or k141_75_109 | -
Fatty-acid--CoA ligase (octanoate) | ATP + CoA + Octanoate (n-C8:0) → AMP + Octanoyl-CoA (n-C8:0CoA) + Diphosphate | cytosol | 6.2.1.3 | k141_29_47 or k141_37_167 or k141_75_109 or k141_76_146 | -

Subsystem: Fatty acid activation